Alanine and aspartate metabolism in Helicobacter pylori Hp P 13
Subsystem of AGORA2 Helicobacter pylori Hp P 13, a genome-scale metabolic model of Helicobacter pylori Hp P 13, version 2.01. It holds 10 reactions and 10 genes.
Reactions are grouped by the subsystem they have in other AGORA2 strains.

reaction | equation | compartment | EC | gene rule | PMID
ALAD_L: L-alanine dehydrogenase | L-alanine + H2O + NAD+ => H+ + NADH + Ammonium + Pyruvate | cytoplasm | 1.4.1.1 | 992079.3.1743.peg | -
ALAR: Alanine Racemase | L-alanine <=> D-alanine | cytoplasm | 5.1.1.1 | 992079.3.1230.peg | -
ALAALA: D-alanine--D-alanine ligase (EC 6.3.2.4) | 2 D-alanine + ATP => ADP + D-Alanyl-D-alanine + H+ + phosphate | cytoplasm | 6.3.2.4 | - | -
DAAD: D-Amino acid dehydrogenase | D-alanine + FAD + H2O => FADH2 + Ammonium + Pyruvate | cytoplasm | 1.4.99.1 | DV49_RS08565 | -
ARGSL: Argininosuccinate Lyase | N(omega)-(L-Arginino)succinate <=> L-arginine + Fumarate | cytoplasm | 4.3.2.1 | 992079.3.597_25.peg | -
ASPNH4Li: L Aspartate ammonia ligase ADP forming, irreversible | L-aspartate + ATP + Ammonium => ADP + L-asparagine + H+ + phosphate | cytoplasm | - | WP_001197131.1 | -
HAGAT: L-Asparagine:hydroxylamine gamma-aspartyltransferase | L-asparagine + H+ + Hydroxylamine <=> L-Aspartylhydroxamate + Ammonium | cytoplasm | - | WP_000117447.1 | -
r0127: L-Asparagine Amidohydrolase / Cyanoamino Acid Metabolism / Nitrogen Metabolism Ec:3.5.1.1 Ec:3.5.1.38 | L-asparagine + H2O => L-aspartate + Ammonium | cytoplasm | 3.5.1.38 | 992079.3.983_15.peg | -
ASPT: L-aspartase | L-aspartate => Fumarate + Ammonium | cytoplasm | 4.3.1.1 | DV49_RS07145 or WP_001217516.1 | -
ASPTA: Aspartate Transaminase | 2-Oxoglutarate + L-aspartate <=> L-glutamate + Oxaloacetate | cytoplasm | 2.6.1.1 | 992079.3.921.peg | -

Genes: 992079.3.1743.peg, 992079.3.1230.peg, 992079.3.597_25.peg, WP_001197131.1, DV49_RS07145, WP_001217516.1, 992079.3.921.peg, DV49_RS08565, WP_000117447.1, 992079.3.983_15.peg